# Purine metabolism - Brevundimonas sp. DS20
KEGG pathway brd00230
Organism: Brevundimonas sp. DS20 (Prokaryotes > Bacteria > Alphaproteobacteria > Brevundimonas)
The steps and any description are KEGG's general ones. This genome's genes are matched to them by orthology.
Class: Metabolism > Nucleotide metabolism

[De novo purine biosynthesis, PRPP + glutamine => IMP (module M00048, complete in this genome)]
1. 5-Phospho-alpha-D-ribose 1-diphosphate + L-Glutamine => 5-Phosphoribosylamine. 5-Phosphoribosylamine + Diphosphate + L-Glutamate <=> L-Glutamine + 5-Phospho-alpha-D-ribose 1-diphosphate + H2O (R01072, EC 2.4.2.14). Catalysed by amidophosphoribosyltransferase: JL11_12980.
2. 5-Phosphoribosylamine => 5'-Phosphoribosylglycinamide. ATP + 5-Phosphoribosylamine + Glycine <=> ADP + Orthophosphate + 5'-Phosphoribosylglycinamide (R04144, EC 6.3.4.13). Catalysed by phosphoribosylamine---glycine ligase: JL11_14380.
3. 5'-Phosphoribosylglycinamide => 5'-Phosphoribosyl-N-formylglycinamide. 10-Formyltetrahydrofolate + 5'-Phosphoribosylglycinamide <=> Tetrahydrofolate + 5'-Phosphoribosyl-N-formylglycinamide (R04325, EC 2.1.2.2). Catalysed by phosphoribosylglycinamide formyltransferase 1: JL11_13670. Alternatively: Formate + ATP + 5'-Phosphoribosylglycinamide <=> ADP + Orthophosphate + 5'-Phosphoribosyl-N-formylglycinamide (R06974, EC 6.3.1.21). Catalysed by phosphoribosylglycinamide formyltransferase 2: JL11_15385.
4. 5'-Phosphoribosyl-N-formylglycinamide => 2-(Formamido)-N1-(5'-phosphoribosyl)acetamidine. ATP + 5'-Phosphoribosyl-N-formylglycinamide + L-Glutamine + H2O <=> ADP + Orthophosphate + 2-(Formamido)-N1-(5'-phosphoribosyl)acetamidine + L-Glutamate (R04463, EC 6.3.5.3). Catalysed by phosphoribosylformylglycinamidine synthase subunit PurS: JL11_15255; phosphoribosylformylglycinamidine synthase subunit PurQ / glutaminase: JL11_15275; phosphoribosylformylglycinamidine synthase subunit PurL: JL11_15305.
5. 2-(Formamido)-N1-(5'-phosphoribosyl)acetamidine => Aminoimidazole ribotide. ATP + 2-(Formamido)-N1-(5'-phosphoribosyl)acetamidine <=> ADP + Orthophosphate + Aminoimidazole ribotide (R04208, EC 6.3.3.1). Catalysed by phosphoribosylformylglycinamidine cyclo-ligase: JL11_13665.
6. Aminoimidazole ribotide => 5-Carboxyamino-1-(5-phospho-D-ribosyl)imidazole. ATP + Aminoimidazole ribotide + HCO3- <=> ADP + Orthophosphate + 5-Carboxyamino-1-(5-phospho-D-ribosyl)imidazole (R07404, EC 6.3.4.18). Catalysed by 5-(carboxyamino)imidazole ribonucleotide synthase: JL11_09220.
7. 5-Carboxyamino-1-(5-phospho-D-ribosyl)imidazole <=> 1-(5-Phospho-D-ribosyl)-5-amino-4-imidazolecarboxylate (R07405, EC 5.4.99.18). Catalysed by 5-(carboxyamino)imidazole ribonucleotide mutase: purE (JL11_09215).
8. 1-(5-Phospho-D-ribosyl)-5-amino-4-imidazolecarboxylate <=> 1-(5'-Phosphoribosyl)-5-amino-4-(N-succinocarboxamide)-imidazole. ATP + 1-(5-Phospho-D-ribosyl)-5-amino-4-imidazolecarboxylate + L-Aspartate <=> ADP + Orthophosphate + 1-(5'-Phosphoribosyl)-5-amino-4-(N-succinocarboxamide)-imidazole (R04591, EC 6.3.2.6). Catalysed by phosphoribosylaminoimidazole-succinocarboxamide synthase: JL11_15240.
9. 1-(5'-Phosphoribosyl)-5-amino-4-(N-succinocarboxamide)-imidazole <=> 1-(5'-Phosphoribosyl)-5-amino-4-imidazolecarboxamide. 1-(5'-Phosphoribosyl)-5-amino-4-(N-succinocarboxamide)-imidazole <=> Fumarate + 1-(5'-Phosphoribosyl)-5-amino-4-imidazolecarboxamide (R04559, EC 4.3.2.2). Catalysed by adenylosuccinate lyase: JL11_15205.
10. 1-(5'-Phosphoribosyl)-5-amino-4-imidazolecarboxamide => 1-(5'-Phosphoribosyl)-5-formamido-4-imidazolecarboxamide. 10-Formyltetrahydrofolate + 1-(5'-Phosphoribosyl)-5-amino-4-imidazolecarboxamide <=> Tetrahydrofolate + 1-(5'-Phosphoribosyl)-5-formamido-4-imidazolecarboxamide (R04560, EC 2.1.2.3). Catalysed by phosphoribosylaminoimidazolecarboxamide formyltransferase / IMP cyclohydrolase: purH (JL11_03640).
11. 1-(5'-Phosphoribosyl)-5-formamido-4-imidazolecarboxamide <=> IMP. IMP + H2O <=> 1-(5'-Phosphoribosyl)-5-formamido-4-imidazolecarboxamide (R01127, EC 3.5.4.10). Catalysed by phosphoribosylaminoimidazolecarboxamide formyltransferase / IMP cyclohydrolase: purH.

[Guanine ribonucleotide biosynthesis, IMP => GDP,GTP (module M00050, complete in this genome)]
1. IMP => Xanthosine 5'-phosphate. IMP + NAD+ + H2O <=> Xanthosine 5'-phosphate + NADH + H+ (R01130, EC 1.1.1.205). Catalysed by IMP dehydrogenase: JL11_08210.
2. Xanthosine 5'-phosphate => GMP. ATP + Xanthosine 5'-phosphate + Ammonia <=> AMP + Diphosphate + GMP (R01230, EC 6.3.5.2). Catalysed by GMP synthase (glutamine-hydrolysing): guaA (JL11_08230). Alternatively: ATP + Xanthosine 5'-phosphate + L-Glutamine + H2O <=> AMP + Diphosphate + GMP + L-Glutamate (R01231, EC 6.3.5.2). Catalysed by GMP synthase (glutamine-hydrolysing): guaA.
3. GMP <=> GDP. ATP + GMP <=> ADP + GDP (R00332, EC 2.7.4.8). Catalysed by guanylate kinase: JL11_11740.
4. GDP <=> GTP. ATP + GDP <=> ADP + GTP (R00330, EC 2.7.4.6). Catalysed by nucleoside-diphosphate kinase: ndk (JL11_13685).

[Adenine ribonucleotide biosynthesis, IMP => ADP,ATP (module M00049, complete in this genome)]
1. IMP => N6-(1,2-Dicarboxyethyl)-AMP. GTP + IMP + L-Aspartate <=> GDP + Orthophosphate + N6-(1,2-Dicarboxyethyl)-AMP (R01135, EC 6.3.4.4). Catalysed by adenylosuccinate synthase: JL11_06315.
2. N6-(1,2-Dicarboxyethyl)-AMP => AMP. N6-(1,2-Dicarboxyethyl)-AMP <=> Fumarate + AMP (R01083, EC 4.3.2.2). Catalysed by adenylosuccinate lyase: JL11_15205.
3. AMP <=> ADP. ATP + AMP <=> 2 ADP (R00127, EC 2.7.4.3). Catalysed by adenylate kinase: JL11_09570.
4. ADP <=> ATP. ATP + NDP <=> ADP + Nucleoside triphosphate (R00331, EC 2.7.4.6). Catalysed by nucleoside-diphosphate kinase: ndk.

[Deoxyribonucleotide biosynthesis, ADP/GDP/CDP/UDP => dATP/dGTP/dCTP/dUTP (module M00053, complete in this genome)]
1. ADP => dADP. dADP + Thioredoxin disulfide + H2O <=> Thioredoxin + ADP (R02017, EC 1.17.4.1). Catalysed by ribonucleoside-diphosphate reductase alpha chain: JL11_02625, JL11_13620; ribonucleoside-diphosphate reductase beta chain: JL11_04070.
2. dADP <=> dATP. ATP + dADP <=> ADP + dATP (R01137, EC 2.7.4.6). Catalysed by nucleoside-diphosphate kinase: ndk.
3. New starting compound: GDP => dGDP. dGDP + Thioredoxin disulfide + H2O <=> GDP + Thioredoxin (R02019, EC 1.17.4.1). Catalysed by ribonucleoside-diphosphate reductase alpha chain: JL11_02625, JL11_13620; ribonucleoside-diphosphate reductase beta chain: JL11_04070.
4. dGDP <=> dGTP. ATP + dGDP <=> ADP + dGTP (R01857, EC 2.7.4.6). Catalysed by nucleoside-diphosphate kinase: ndk.
5. New starting compound: CDP => dCDP. dCDP + Thioredoxin disulfide + H2O <=> Thioredoxin + CDP (R02024, EC 1.17.4.1). Catalysed by ribonucleoside-diphosphate reductase alpha chain: JL11_02625, JL11_13620; ribonucleoside-diphosphate reductase beta chain: JL11_04070.
6. dCDP => dCTP. ATP + dCDP <=> ADP + dCTP (R02326, EC 2.7.4.6). Catalysed by nucleoside-diphosphate kinase: ndk.
7. New starting compound: UDP => dUDP. dUDP + Thioredoxin disulfide + H2O <=> Thioredoxin + UDP (R02018, EC 1.17.4.1). Catalysed by ribonucleoside-diphosphate reductase alpha chain: JL11_02625, JL11_13620; ribonucleoside-diphosphate reductase beta chain: JL11_04070.
8. dUDP => dUTP. ATP + dUDP <=> ADP + dUTP (R02331, EC 2.7.4.6). Catalysed by nucleoside-diphosphate kinase: ndk.

[Adenine ribonucleotide degradation, AMP => Urate (module M00958, partly present)]
1. AMP => IMP. Reaction R00181. No gene is listed for this step.
2. IMP => Inosine. IMP + H2O <=> Inosine + Orthophosphate (R01126, EC 3.1.3.5). Catalysed by 5'/3'-nucleotidase: JL11_12025; 5'-nucleotidase / UDP-sugar diphosphatase: JL11_06695.
3. From the substrate of step 1: AMP => Adenosine. AMP + H2O <=> Adenosine + Orthophosphate (R00183, EC 3.1.3.5). Catalysed by 5'/3'-nucleotidase: JL11_12025; 5'-nucleotidase / UDP-sugar diphosphatase: JL11_06695.
4. Adenosine => Inosine. Adenosine + H2O <=> Inosine + Ammonia (R01560, EC 3.5.4.4). Catalysed by purine-nucleoside/S-methyl-5'-thioadenosine phosphorylase / adenosine deaminase: JL11_15930.
5. Inosine <=> Hypoxanthine. Inosine + Orthophosphate <=> Hypoxanthine + alpha-D-Ribose 1-phosphate (R01863, EC 2.4.2.1). Catalysed by purine-nucleoside/S-methyl-5'-thioadenosine phosphorylase / adenosine deaminase: JL11_15930.
6. Hypoxanthine => Xanthine. Reaction R01768 or R01769. No gene is listed for this step.
7. Xanthine => Urate. Reaction R02103 or R02107. No gene is listed for this step.

[Guanine ribonucleotide degradation, GMP => Urate (module M00959, partly present)]
1. GMP => Guanosine. GMP + H2O <=> Guanosine + Orthophosphate (R01227, EC 3.1.3.5). Catalysed by 5'/3'-nucleotidase: JL11_12025; 5'-nucleotidase / UDP-sugar diphosphatase: JL11_06695.
2. Guanosine <=> Guanine. Guanosine + Orthophosphate <=> Guanine + alpha-D-Ribose 1-phosphate (R02147, EC 2.4.2.1). Catalysed by purine-nucleoside/S-methyl-5'-thioadenosine phosphorylase / adenosine deaminase: JL11_15930.
3. Guanine => Xanthine. Reaction R01676. No gene is listed for this step.
4. Xanthine => Urate. Reaction R02103 or R02107. No gene is listed for this step.

[Further reactions]
* D-Ribose 5-phosphate => 5-Phospho-alpha-D-ribose 1-diphosphate. ATP + D-Ribose 5-phosphate <=> AMP + 5-Phospho-alpha-D-ribose 1-diphosphate (R01049, EC 2.7.6.1). Catalysed by ribose-phosphate pyrophosphokinase: JL11_07310.
* AMP => Adenine. AMP + H2O <=> Adenine + D-Ribose 5-phosphate (R00182, EC 3.2.2.4). Catalysed by AMP nucleosidase: JL11_02405.
* Adenine => Hypoxanthine. Adenine + H2O <=> Hypoxanthine + Ammonia (R01244, EC 3.5.4.2). Catalysed by adenine deaminase: JL11_14425.
* Hypoxanthine => IMP. IMP + Diphosphate <=> Hypoxanthine + 5-Phospho-alpha-D-ribose 1-diphosphate (R01132, EC 2.4.2.8). Catalysed by hypoxanthine phosphoribosyltransferase: JL11_01690.
* dAMP <=> dADP. ATP + dAMP <=> ADP + dADP (R01547, EC 2.7.4.3). Catalysed by adenylate kinase: JL11_09570.
* dAMP <=> Deoxyadenosine. dAMP + H2O <=> Deoxyadenosine + Orthophosphate (R02088, EC 3.1.3.5, 3.1.3.89). Catalysed by 5'/3'-nucleotidase: JL11_12025; 5'-nucleotidase: JL11_13330; 5'-nucleotidase / UDP-sugar diphosphatase: JL11_06695.
* Adenosine <=> Adenine. Adenosine + Orthophosphate <=> Adenine + alpha-D-Ribose 1-phosphate (R01561, EC 2.4.2.1). Catalysed by purine-nucleoside/S-methyl-5'-thioadenosine phosphorylase / adenosine deaminase: JL11_15930.
* Xanthine => Xanthosine 5'-phosphate. Xanthosine 5'-phosphate + Diphosphate <=> Xanthine + 5-Phospho-alpha-D-ribose 1-diphosphate (R02142, EC 2.4.2.8). Catalysed by hypoxanthine phosphoribosyltransferase: JL11_01690.
* Xanthosine 5'-phosphate => Xanthosine. Xanthosine 5'-phosphate + H2O <=> Xanthosine + Orthophosphate (R02719, EC 3.1.3.5). Catalysed by 5'/3'-nucleotidase: JL11_12025; 5'-nucleotidase / UDP-sugar diphosphatase: JL11_06695.
* ATP => AMP. ATP + H2O <=> AMP + Diphosphate (R00087, EC 3.6.1.9). Catalysed by nucleoside triphosphate diphosphatase: JL11_12245.
* Guanine => GMP. GMP + Diphosphate <=> Guanine + 5-Phospho-alpha-D-ribose 1-diphosphate (R01229, EC 2.4.2.8). Catalysed by hypoxanthine phosphoribosyltransferase: JL11_01690.
* dGTP => dGMP. dGTP + H2O <=> dGMP + Diphosphate (R01855, EC 3.6.1.-). Catalysed by XTP/dITP diphosphohydrolase: JL11_04120.
* dGMP <=> Deoxyguanosine. dGMP + H2O <=> Deoxyguanosine + Orthophosphate (R01968, EC 3.1.3.5, 3.1.3.89). Catalysed by 5'/3'-nucleotidase: JL11_12025; 5'-nucleotidase: JL11_13330; 5'-nucleotidase / UDP-sugar diphosphatase: JL11_06695.
* dGMP <=> dGDP. ATP + dGMP <=> ADP + dGDP (R02090, EC 2.7.4.8). Catalysed by guanylate kinase: JL11_11740.
* N6-Succino-2-amino-2'-deoxyadenylate => dZMP. N6-Succino-2-amino-2'-deoxyadenylate <=> dZMP + Fumarate (R12851, EC 4.3.2.2). Catalysed by adenylosuccinate lyase: JL11_15205.
* dZMP => dZDP. dZMP + ATP <=> dZDP + ADP (R12852, EC 2.7.4.8). Catalysed by guanylate kinase: JL11_11740.
* dZDP => dZTP. dZDP + ATP <=> dZTP + ADP (R12853, EC 2.7.4.6). Catalysed by nucleoside-diphosphate kinase: ndk.
* dGTP => Deoxyguanosine. dGTP + H2O <=> Deoxyguanosine + Triphosphate (R01856, EC 3.1.5.1). Catalysed by dGTPase: JL11_14540.
* GTP => GMP. GTP + H2O <=> GMP + Diphosphate (R00426, EC 3.6.1.9). Catalysed by nucleoside triphosphate diphosphatase: JL11_12245.
* GTP => Guanosine 3'-diphosphate 5'-triphosphate. ATP + GTP <=> AMP + Guanosine 3'-diphosphate 5'-triphosphate (R00429, EC 2.7.6.5). Catalysed by GTP diphosphokinase / guanosine-3',5'-bis(diphosphate) 3'-diphosphatase: JL11_11170.
* Guanosine 3'-diphosphate 5'-triphosphate <=> Guanosine 3',5'-bis(diphosphate). Guanosine 3'-diphosphate 5'-triphosphate + H2O <=> Guanosine 3',5'-bis(diphosphate) + Orthophosphate (R03409, EC 3.6.1.11, 3.6.1.40). Catalysed by exopolyphosphatase / guanosine-5'-triphosphate,3'-diphosphate pyrophosphatase: JL11_07555, JL11_13655.
* Guanosine 3',5'-bis(diphosphate) <=> GDP. Guanosine 3',5'-bis(diphosphate) + H2O <=> GDP + Diphosphate (R00336, EC 3.1.7.2). Catalysed by GTP diphosphokinase / guanosine-3',5'-bis(diphosphate) 3'-diphosphatase: JL11_11170.
* IDP <=> ITP. ATP + IDP <=> ADP + ITP (R00722, EC 2.7.4.6). Catalysed by nucleoside-diphosphate kinase: ndk.
* ITP => IMP. ITP + H2O <=> IMP + Diphosphate (R00720, EC 3.6.1.66). Catalysed by XTP/dITP diphosphohydrolase: JL11_04120; nucleoside triphosphate diphosphatase: JL11_12245.
* alpha-D-Ribose 1-phosphate <=> D-Ribose 5-phosphate (R01057, EC 5.4.2.2). Catalysed by phosphoglucomutase: JL11_16480; phosphomannomutase / phosphoglucomutase: JL11_04360.
* XTP => Xanthosine 5'-phosphate. XTP + H2O <=> Xanthosine 5'-phosphate + Diphosphate (R02720, EC 3.6.1.66). Catalysed by XTP/dITP diphosphohydrolase: JL11_04120.
* dIDP <=> dITP. ATP + dIDP <=> ADP + dITP (R03530, EC 2.7.4.6). Catalysed by nucleoside-diphosphate kinase: ndk.
* dITP => 2'-Deoxyinosine 5'-phosphate. dITP + H2O <=> 2'-Deoxyinosine 5'-phosphate + Diphosphate (R03531, EC 3.6.1.66). Catalysed by XTP/dITP diphosphohydrolase: JL11_04120.
* 2',3'-Cyclic AMP => 3'-AMP. 2',3'-Cyclic AMP + H2O <=> 3'-AMP (R03537, EC 3.1.4.16). Catalysed by 2',3'-cyclic-nucleotide 2'-phosphodiesterase: JL11_15345.
* 3'-AMP => Adenosine. 3'-AMP + H2O <=> Adenosine + Orthophosphate (R01562, EC 3.1.3.6). Catalysed by 5'/3'-nucleotidase: JL11_12025.
* 2',3'-Cyclic GMP => Guanosine 3'-phosphate. 2',3'-Cyclic GMP + H2O <=> Guanosine 3'-phosphate (R05135, EC 3.1.4.16). Catalysed by 2',3'-cyclic-nucleotide 2'-phosphodiesterase: JL11_15345.
* Guanosine 3'-phosphate => Guanosine. Guanosine 3'-phosphate + H2O <=> Guanosine + Orthophosphate (R02148, EC 3.1.3.6). Catalysed by 5'/3'-nucleotidase: JL11_12025.
* Sulfate => Adenylyl sulfate. ATP + Sulfate <=> Diphosphate + Adenylyl sulfate (R00529, EC 2.7.7.4). Catalysed by bifunctional enzyme CysN/CysC: JL11_15635; sulfate adenylyltransferase subunit 2: JL11_15640.
* Adenylyl sulfate => 3'-Phosphoadenylyl sulfate. ATP + Adenylyl sulfate <=> ADP + 3'-Phosphoadenylyl sulfate (R00509, EC 2.7.1.25). Catalysed by bifunctional enzyme CysN/CysC: JL11_15635.

[Modules complete in this genome]
* De novo purine biosynthesis, PRPP + glutamine => IMP (M00048)
* Adenine ribonucleotide biosynthesis, IMP => ADP,ATP (M00049)
* Guanine ribonucleotide biosynthesis, IMP => GDP,GTP (M00050)
* Deoxyribonucleotide biosynthesis, ADP/GDP/CDP/UDP => dATP/dGTP/dCTP/dUTP (M00053)
* PRPP biosynthesis, ribose-5P => PRPP (M00005)
